Cardiolipin Biosynthesis CL(8:0/14:0/17:0/18:2(9Z,11Z)) (SMP0230209)

Organism: Homo sapiens
Category: Metabolite Pathway / Metabolic

Summary
Cardiolipin (CL) is an important component of the inner mitochondrial membrane where it constitutes about 20% of the total lipid composition. It is essential for the optimal function of numerous enzymes that are involved in mitochondrial energy metabolism (Wikipedia). Cardiolipin biosynthesis occurs mainly in the mitochondria, but there also exists an alternative synthesis route for CDP-diacylglycerol that takes place in the endoplasmic reticulum. This second route may supplement this pathway. All membrane-localized enzymes are coloured dark green in the image. First, dihydroxyacetone phosphate (or glycerone phosphate) from glycolysis is used by the cytosolic enzyme glycerol-3-phosphate dehydrogenase [NAD(+)] to synthesize sn-glycerol 3-phosphate. Second, the mitochondrial outer membrane enzyme glycerol-3-phosphate acyltransferase esterifies an acyl-group to the sn-1 position of sn-glycerol 3-phosphate to form 1-acyl-sn-glycerol 3-phosphate (lysophosphatidic acid or LPA). Third, the enzyme 1-acyl-sn-glycerol-3-phosphate acyltransferase converts LPA into phosphatidic acid (PA or 1,2-diacyl-sn-glycerol 3-phosphate) by esterifying an acyl-group to the sn-2 position of the glycerol backbone. PA is then transferred to the inner mitochondrial membrane to continue cardiolipin synthesis. Fourth, magnesium-dependent phosphatidate cytidylyltransferase catalyzes the conversion of PA into CDP-diacylglycerol. Fifth, CDP-diacylglycerol--glycerol-3-phosphate 3-phosphatidyltransferase synthesizes phosphatidylglycerophosphate (PGP). Sixth, phosphatidylglycerophosphatase and protein-tyrosine phosphatase dephosphorylates PGP to form phosphatidylglycerol (PG). Last, cardiolipin synthase catalyzes the synthesis of cardiolipin by transferring a phosphatidyl group from a second CDP-diacylglycerol to PG. It requires a divalent metal cation cofactor.

Proteins
Glycerol-3-phosphate dehydrogenase [NAD(+)], cytoplasmic (GPD1, P21695); 1-Acyl-sn-glycerol-3-phosphate acyltransferase epsilon (AGPAT5, Q9NUQ2); Phosphatidate cytidylyltransferase 2 (CDS2, O95674); CDP-diacylglycerol--glycerol-3-phosphate 3-phosphatidyltransferase, mitochondrial (PGS1, Q32NB8); Phosphatidylglycerophosphatase and protein-tyrosine phosphatase 1 (PTPMT1, Q8WUK0); Cardiolipin synthase (CRLS1, Q9UJA2); Glycerol-3-phosphate acyltransferase

Genes in the diagram
GPAM

Metabolites
Coenzyme A; Cytidine monophosphate; Cytidine triphosphate; Dihydroxyacetone phosphate; Glycerol 3-phosphate; Hydrogen Ion; LysoPA(8:0/0:0); NAD; NADH; Octanoyl-CoA; PA(8:0/14:0); PG(16:0/16:0); Phosphate; Pyrophosphate; Tetradecanoyl-CoA ; Water

Reactions among these elements
1. Dihydroxyacetone phosphate + NADH => Glycerol 3-phosphate + NAD; enzyme: Glycerol-3-phosphate dehydrogenase [NAD(+)], cytoplasmic (GPD1)
2. Octanoyl-CoA + Glycerol 3-phosphate => Coenzyme A + LysoPA(8:0/0:0); enzyme: Glycerol-3-phosphate acyltransferase (GPAM)
3. LysoPA(8:0/0:0) + Tetradecanoyl-CoA  => Coenzyme A + PA(8:0/14:0); enzyme: 1-Acyl-sn-glycerol-3-phosphate acyltransferase epsilon

References
PMID 16678169, PMID 21173190, PMID 22409430, PMID 16460752, PMID 24549054, PMID 7772607, PMID 14702039, PMID 17974005